One subsystem of blankName (SysBioChalmers/Yarrowia_Multifactor), a genome-scale metabolic model of Yarrowia lipolytica CLIB122: 42 reactions.

reaction | equation | compartment | EC | gene rule | PMID
ATP transport, cytoplasm-cell envelope | ATP [cytoplasm] → ATP [cell envelope] | several | - | - | -
ATP transport, cytoplasm-cell envelope (reversible) | ATP [cell envelope] → ATP [cytoplasm] | several | - | - | -
ADP transport, cytoplasm-cell envelope | ADP [cytoplasm] → ADP [cell envelope] | several | - | - | -
ADP transport, cytoplasm-cell envelope (reversible) | ADP [cell envelope] → ADP [cytoplasm] | several | - | - | -
H2O transport, cytoplasm-cell envelope | H2O [cytoplasm] → H2O [cell envelope] | several | - | - | -
H2O transport, cytoplasm-cell envelope (reversible) | H2O [cell envelope] → H2O [cytoplasm] | several | - | - | -
phosphate transport, cytoplasm-cell envelope | phosphate [cytoplasm] → phosphate [cell envelope] | several | - | - | -
phosphate transport, cytoplasm-cell envelope (reversible) | phosphate [cell envelope] → phosphate [cytoplasm] | several | - | - | -
(1-3)-beta-D-glucan transport | (1-3)-beta-D-glucan [cell envelope] → (1-3)-beta-D-glucan [cytoplasm] | several | - | - | -
(1-3)-beta-D-glucan transport (reversible) | (1-3)-beta-D-glucan [cytoplasm] → (1-3)-beta-D-glucan [cell envelope] | several | - | - | -
choline transport | choline [cell envelope] → choline [cytoplasm] | several | - | - | -
choline transport (reversible) | choline [cytoplasm] → choline [cell envelope] | several | - | - | -
ergosterol transport | ergosterol [cytoplasm] → ergosterol [cell envelope] | several | - | - | -
ergosterol transport (reversible) | ergosterol [cell envelope] → ergosterol [cytoplasm] | several | - | - | -
zymosterol transport | zymosterol [cell envelope] → zymosterol [cytoplasm] | several | - | - | -
zymosterol transport (reversible) | zymosterol [cytoplasm] → zymosterol [cell envelope] | several | - | - | -
H+ transport, cytoplasm-cell envelope | H+_p+1 [cytoplasm] → H+_p+1 [cell envelope] | several | - | - | -
H+ transport, cytoplasm-cell envelope (reversible) | H+_p+1 [cell envelope] → H+_p+1 [cytoplasm] | several | - | - | -
sn-glycero-3-phosphocholine transport, cell envelope-cytoplasm | sn-glycero-3-phosphocholine [cell envelope] → sn-glycero-3-phosphocholine [cytoplasm] | several | - | - | -
sn-glycero-3-phosphocholine transport, cell envelope-cytoplasm (reversible) | sn-glycero-3-phosphocholine [cytoplasm] → sn-glycero-3-phosphocholine [cell envelope] | several | - | - | -
1-(sn-glycero-3-phospho)-1D-myo-inositol transport, cell envelope-cytoplasm | 1-(sn-glycero-3-phospho)-1D-myo-inositol [cell envelope] → 1-(sn-glycero-3-phospho)-1D-myo-inositol [cytoplasm] | several | - | - | -
1-(sn-glycero-3-phospho)-1D-myo-inositol transport, cell envelope-cytoplasm (reversible) | 1-(sn-glycero-3-phospho)-1D-myo-inositol [cytoplasm] → 1-(sn-glycero-3-phospho)-1D-myo-inositol [cell envelope] | several | - | - | -
palmitate transport, cell envelope-cytoplasm | palmitate [cell envelope] → palmitate [cytoplasm] | several | - | - | -
palmitate transport, cell envelope-cytoplasm (reversible) | palmitate [cytoplasm] → palmitate [cell envelope] | several | - | - | -
palmitoleate transport, cell envelope-cytoplasm | palmitoleate [cell envelope] → palmitoleate [cytoplasm] | several | - | - | -
palmitoleate transport, cell envelope-cytoplasm (reversible) | palmitoleate [cytoplasm] → palmitoleate [cell envelope] | several | - | - | -
stearate transport, cell envelope-cytoplasm | stearate [cell envelope] → stearate [cytoplasm] | several | - | - | -
stearate transport, cell envelope-cytoplasm (reversible) | stearate [cytoplasm] → stearate [cell envelope] | several | - | - | -
oleate transport, cell envelope-cytoplasm | oleate [cell envelope] → oleate [cytoplasm] | several | - | - | -
oleate transport, cell envelope-cytoplasm (reversible) | oleate [cytoplasm] → oleate [cell envelope] | several | - | - | -
icosanoyl-CoA transport, cell envelope-cytoplasm | icosanoyl-CoA [cell envelope] → icosanoyl-CoA [cytoplasm] | several | - | - | -
icosanoyl-CoA transport, cell envelope-cytoplasm (reversible) | icosanoyl-CoA [cytoplasm] → icosanoyl-CoA [cell envelope] | several | - | - | -
docosanoyl-CoA transport, cell envelope-cytoplasm | docosanoyl-CoA [cell envelope] → docosanoyl-CoA [cytoplasm] | several | - | - | -
docosanoyl-CoA transport, cell envelope-cytoplasm (reversible) | docosanoyl-CoA [cytoplasm] → docosanoyl-CoA [cell envelope] | several | - | - | -
tetracosanoyl-CoA transport, cell envelope-cytoplasm | tetracosanoyl-CoA [cell envelope] → tetracosanoyl-CoA [cytoplasm] | several | - | - | -
tetracosanoyl-CoA transport, cell envelope-cytoplasm (reversible) | tetracosanoyl-CoA [cytoplasm] → tetracosanoyl-CoA [cell envelope] | several | - | - | -
hexacosanoyl-CoA transport, cell envelope-cytoplasm | hexacosanoyl-CoA [cell envelope] → hexacosanoyl-CoA [cytoplasm] | several | - | - | -
hexacosanoyl-CoA transport, cell envelope-cytoplasm (reversible) | hexacosanoyl-CoA [cytoplasm] → hexacosanoyl-CoA [cell envelope] | several | - | - | -
1-phosphatidyl-1D-myo-inositol 4,5-bisphosphate transport, cell envelope-cytoplasm | 1-phosphatidyl-1D-myo-inositol 4,5-bisphosphate [cell envelope] → 1-phosphatidyl-1D-myo-inositol 4,5-bisphosphate [cytoplasm] | several | - | - | -
1-phosphatidyl-1D-myo-inositol 4,5-bisphosphate transport, cell envelope-cytoplasm (reversible) | 1-phosphatidyl-1D-myo-inositol 4,5-bisphosphate [cytoplasm] → 1-phosphatidyl-1D-myo-inositol 4,5-bisphosphate [cell envelope] | several | - | - | -
1-phosphatidyl-1D-myo-inositol 4-phosphate transport, cell envelope-cytoplasm | 1-phosphatidyl-1D-myo-inositol 4-phosphate [cell envelope] → 1-phosphatidyl-1D-myo-inositol 4-phosphate [cytoplasm] | several | - | - | -
1-phosphatidyl-1D-myo-inositol 4-phosphate transport, cell envelope-cytoplasm (reversible) | 1-phosphatidyl-1D-myo-inositol 4-phosphate [cytoplasm] → 1-phosphatidyl-1D-myo-inositol 4-phosphate [cell envelope] | several | - | - | -

Subsystem: Transport, envelope